Galactose metabolism in Streptococcus cristatus ATCC 51100
Subsystem of 889201.20 (emmamglass/ProbioticsAndWomensHealth), a genome-scale metabolic model of Streptococcus cristatus ATCC 51100. It holds 17 reactions and 19 genes.
The model file names no subsystems; reactions are grouped by the subsystem or pathway that their identifiers have in BiGG, VMH, KEGG or MetaCyc, so a group may be only a fragment of its pathway.
Gene identifiers with a prefix, such as ljo:LJ_0125, appear to be sequence matches in KEGG and can belong to other species.

- Dulcose + Protein N-pros-phosphohistidine <=> Galactitol 1-phosphate + Protein histidine in the cytosol. Protein-N(pai)-phosphohistidine:sugar N(pai)-phosphotransferase (EC 2.7.1.69), encoded by ljo:LJ_0125 or eav:EH197_02780 or laca:LAC1533_1953.
- N-Acetyl-beta-D-galactosamine + Protein N-pros-phosphohistidine <=> N-Acetyl-D-galactosamine 6-phosphate + Protein histidine in the cytosol. Protein-N(pai)-phosphohistidine:N-Acetyl-D-galactosamine N(pai)-phosphotransferase (EC 2.7.1.69), encoded by ssa:SSA_0219.
- D-Chondrosamine + Protein N-pros-phosphohistidine <=> D-Galactosamine 6-phosphate + Protein histidine in the cytosol. Protein-N(Pai)-Phosphohistidine:D-Galactosamine N(Pai)-Phosphotransferase (EC 2.7.1.69), encoded by ssa:SSA_0219.
- 6-Phospho-D-galactose <=> D-Tagatose 6-phosphate in the cytosol. D-Galactose 6-phosphate ketol-isomerase (EC 5.3.1.26), encoded by strn:SNAG_1087 or sor:SOR_1090.
- ATP + D-Tagatose 6-phosphate <=> ADP + H+ + D-Tagatose 1,6-biphosphate in the cytosol. ATP:D-tagatose-6-phosphate 1-phosphotransferase (EC 2.7.1.11, 2.7.1.144, 2.7.1.56), encoded by sor:SOR_1088 or soi:I872_06895.
- D-Tagatose 1,6-biphosphate <=> Glycerone-phosphate + Glyceraldehyde3-phosphate in the cytosol. D-Tagatose 1,6-Bisphosphate D-Glyceraldehyde-3-Phosphate-Lyase (Glycerone-Phosphate-Forming) (EC 4.1.2.40), encoded by stv:V470_05060 or sus:Acid_1436.
- CTP + D-Tagatose 6-phosphate <=> H+ + CDP + D-Tagatose 1,6-biphosphate in the cytosol. CTP:D-Tagatose 6-phosphate 1-phosphotransferase (EC 2.7.1.11), encoded by soi:I872_06895.
- ITP + D-Tagatose 6-phosphate <=> H+ + IDP + D-Tagatose 1,6-biphosphate in the cytosol. ITP:D-Tagatose 6-phosphate 1-phosphotransferase (EC 2.7.1.11), encoded by soi:I872_06895.
- UTP + D-Tagatose 6-phosphate <=> UDP + H+ + D-Tagatose 1,6-biphosphate in the cytosol. UTP:D-Tagatose 6-phosphate 1-phosphotransferase (EC 2.7.1.11), encoded by soi:I872_06895.
- UDP-glucose <=> UDP-galactose in the cytosol. 4-epimerase (EC 5.1.3.2), encoded by soi:I872_04035 or sans:DK43_06865.
- UDP-galactose <=> UDP-D-galacto-1,4-furanose in the cytosol. UDP-D-galactopyranose furanomutase (EC 5.4.99.9), encoded by panp:PSNIH2_13110.
- D-Galactose 1-phosphate + UDP-glucose <=> UDP-galactose + Glucose-1-phosphate in the cytosol. UDPglucose:alpha-D-galactose-1-phosphate uridylyltransferase (EC 2.7.7.12), encoded by soi:I872_04030 or esg:EsVE80_10530.
- beta-Lactose + H2O <=> beta D-Galactose + ALPHA-D-GLUCOSE in the cytosol. Lactose galactohydrolase (EC 3.2.1.108), encoded by alus:STSP2_02529 or soi:I872_08150.
- H2O + Sucrose <=> D-Fructose + ALPHA-D-GLUCOSE in the cytosol. Sucrose Alpha-Glucohydrolase (EC 3.2.1.10, 3.2.1.20, 3.2.1.26), encoded by ssa:SSA_0455.
- Stachyose + H2O <=> Manninotriose + D-Fructose in the cytosol. Stachyose Fructohydrolase (EC 3.2.1.26), encoded by ssa:SSA_0455.
- Melitose + H2O <=> Melibiose + D-Fructose in the cytosol. Raffinose Fructohydrolase (EC 3.2.1.26), encoded by ssa:SSA_0455.
- ATP + Galactose <=> ADP + H+ + D-Galactose 1-phosphate in the cytosol. ATP:D-galactose 1-phosphotransferase (EC 2.7.1.6), encoded by sgo:SGO_0932.